One subsystem of pcSecPichia_NG (edkerk/pcSecYeastSpecies), a genome-scale metabolic model of Komagataella phaffii GS115: 4 reactions.
The model file names no subsystems; reactions are grouped by the subsystem or pathway that their identifiers have in BiGG, VMH, KEGG or MetaCyc, so a group may be only a fragment of its pathway.

- 2 H+ + 5-Formiminotetrahydrofolate <-> Ammonium + 5,10-Methenyltetrahydrofolate in the cytoplasm. formimidoyltransferase cyclodeaminase (EC 4.3.1.4), no gene assigned.
- H2O + 5,10-Methenyltetrahydrofolate -> H+ + 5-Formyltetrahydrofolate in the cytoplasm. aminomethyltransferase, no gene assigned.
- H2O + NADP + 10-Formyltetrahydrofolate -> H+ + CO2 + NADPH + Tetrahydrofolate in the cytoplasm. formyltetrahydrofolate dehydrogenase (EC 1.5.1.6), no gene assigned.
- H2O + NAD+ + Glycolaldehyde -> 2 H+ + NADH + Glycolate in the cytoplasm. glycolaldehyde dehydrogenase (EC 1.2.1.21), no gene assigned.

Subsystem: Folate Metabolism